Pathway: Purine metabolism - Mannheimia haemolytica 89010807N
KEGG pathway mhaq00230
Organism: Mannheimia haemolytica 89010807N (Prokaryotes > Bacteria > other Gammaproteobacteria > Mannheimia)
The steps and any description are KEGG's general ones. This genome's genes are matched to them by orthology.
Class: Metabolism > Nucleotide metabolism

De novo purine biosynthesis, PRPP + glutamine => IMP (module M00048, complete in this genome):
1. 5-Phospho-alpha-D-ribose 1-diphosphate + L-Glutamine => 5-Phosphoribosylamine. 5-Phosphoribosylamine + Diphosphate + L-Glutamate <=> L-Glutamine + 5-Phospho-alpha-D-ribose 1-diphosphate + H2O (R01072, EC 2.4.2.14). Catalysed by amidophosphoribosyltransferase: WC39_08360.
2. 5-Phosphoribosylamine => 5'-Phosphoribosylglycinamide. ATP + 5-Phosphoribosylamine + Glycine <=> ADP + Orthophosphate + 5'-Phosphoribosylglycinamide (R04144, EC 6.3.4.13). Catalysed by phosphoribosylamine---glycine ligase: WC39_10410.
3. 5'-Phosphoribosylglycinamide => 5'-Phosphoribosyl-N-formylglycinamide. 10-Formyltetrahydrofolate + 5'-Phosphoribosylglycinamide <=> Tetrahydrofolate + 5'-Phosphoribosyl-N-formylglycinamide (R04325, EC 2.1.2.2). Catalysed by phosphoribosylglycinamide formyltransferase 1: purN (WC39_03235). Alternatively: Formate + ATP + 5'-Phosphoribosylglycinamide <=> ADP + Orthophosphate + 5'-Phosphoribosyl-N-formylglycinamide (R06974, EC 6.3.1.21). Catalysed by phosphoribosylglycinamide formyltransferase 2: purT (WC39_09905).
4. 5'-Phosphoribosyl-N-formylglycinamide => 2-(Formamido)-N1-(5'-phosphoribosyl)acetamidine. ATP + 5'-Phosphoribosyl-N-formylglycinamide + L-Glutamine + H2O <=> ADP + Orthophosphate + 2-(Formamido)-N1-(5'-phosphoribosyl)acetamidine + L-Glutamate (R04463, EC 6.3.5.3). Catalysed by phosphoribosylformylglycinamidine synthase: WC39_13630.
5. 2-(Formamido)-N1-(5'-phosphoribosyl)acetamidine => Aminoimidazole ribotide. ATP + 2-(Formamido)-N1-(5'-phosphoribosyl)acetamidine <=> ADP + Orthophosphate + Aminoimidazole ribotide (R04208, EC 6.3.3.1). Catalysed by phosphoribosylformylglycinamidine cyclo-ligase: WC39_03310.
6. Aminoimidazole ribotide => 5-Carboxyamino-1-(5-phospho-D-ribosyl)imidazole. ATP + Aminoimidazole ribotide + HCO3- <=> ADP + Orthophosphate + 5-Carboxyamino-1-(5-phospho-D-ribosyl)imidazole (R07404, EC 6.3.4.18). Catalysed by 5-(carboxyamino)imidazole ribonucleotide synthase: WC39_07325.
7. 5-Carboxyamino-1-(5-phospho-D-ribosyl)imidazole <=> 1-(5-Phospho-D-ribosyl)-5-amino-4-imidazolecarboxylate (R07405, EC 5.4.99.18). Catalysed by 5-(carboxyamino)imidazole ribonucleotide mutase: purE (WC39_07315).
8. 1-(5-Phospho-D-ribosyl)-5-amino-4-imidazolecarboxylate <=> 1-(5'-Phosphoribosyl)-5-amino-4-(N-succinocarboxamide)-imidazole. ATP + 1-(5-Phospho-D-ribosyl)-5-amino-4-imidazolecarboxylate + L-Aspartate <=> ADP + Orthophosphate + 1-(5'-Phosphoribosyl)-5-amino-4-(N-succinocarboxamide)-imidazole (R04591, EC 6.3.2.6). Catalysed by phosphoribosylaminoimidazole-succinocarboxamide synthase: WC39_11965.
9. 1-(5'-Phosphoribosyl)-5-amino-4-(N-succinocarboxamide)-imidazole <=> 1-(5'-Phosphoribosyl)-5-amino-4-imidazolecarboxamide. 1-(5'-Phosphoribosyl)-5-amino-4-(N-succinocarboxamide)-imidazole <=> Fumarate + 1-(5'-Phosphoribosyl)-5-amino-4-imidazolecarboxamide (R04559, EC 4.3.2.2). Catalysed by adenylosuccinate lyase: WC39_05140.
10. 1-(5'-Phosphoribosyl)-5-amino-4-imidazolecarboxamide => 1-(5'-Phosphoribosyl)-5-formamido-4-imidazolecarboxamide. 10-Formyltetrahydrofolate + 1-(5'-Phosphoribosyl)-5-amino-4-imidazolecarboxamide <=> Tetrahydrofolate + 1-(5'-Phosphoribosyl)-5-formamido-4-imidazolecarboxamide (R04560, EC 2.1.2.3). Catalysed by phosphoribosylaminoimidazolecarboxamide formyltransferase / IMP cyclohydrolase: purH (WC39_09790).
11. 1-(5'-Phosphoribosyl)-5-formamido-4-imidazolecarboxamide <=> IMP. IMP + H2O <=> 1-(5'-Phosphoribosyl)-5-formamido-4-imidazolecarboxamide (R01127, EC 3.5.4.10). Catalysed by phosphoribosylaminoimidazolecarboxamide formyltransferase / IMP cyclohydrolase: purH.

Guanine ribonucleotide biosynthesis, IMP => GDP,GTP (module M00050, complete in this genome):
1. IMP => Xanthosine 5'-phosphate. IMP + NAD+ + H2O <=> Xanthosine 5'-phosphate + NADH + H+ (R01130, EC 1.1.1.205). Catalysed by IMP dehydrogenase: WC39_06530.
2. Xanthosine 5'-phosphate => GMP. ATP + Xanthosine 5'-phosphate + Ammonia <=> AMP + Diphosphate + GMP (R01230, EC 6.3.5.2). Catalysed by GMP synthase (glutamine-hydrolysing): guaA (WC39_06545). Alternatively: ATP + Xanthosine 5'-phosphate + L-Glutamine + H2O <=> AMP + Diphosphate + GMP + L-Glutamate (R01231, EC 6.3.5.2). Catalysed by GMP synthase (glutamine-hydrolysing): guaA.
3. GMP <=> GDP. ATP + GMP <=> ADP + GDP (R00332, EC 2.7.4.8). Catalysed by guanylate kinase: WC39_10250.
4. GDP <=> GTP. ATP + GDP <=> ADP + GTP (R00330, EC 2.7.4.6). Catalysed by nucleoside-diphosphate kinase: WC39_09770.

Adenine ribonucleotide biosynthesis, IMP => ADP,ATP (module M00049, complete in this genome):
1. IMP => N6-(1,2-Dicarboxyethyl)-AMP. GTP + IMP + L-Aspartate <=> GDP + Orthophosphate + N6-(1,2-Dicarboxyethyl)-AMP (R01135, EC 6.3.4.4). Catalysed by adenylosuccinate synthase: WC39_04405.
2. N6-(1,2-Dicarboxyethyl)-AMP => AMP. N6-(1,2-Dicarboxyethyl)-AMP <=> Fumarate + AMP (R01083, EC 4.3.2.2). Catalysed by adenylosuccinate lyase: WC39_05140.
3. AMP <=> ADP. ATP + AMP <=> 2 ADP (R00127, EC 2.7.4.3). Catalysed by adenylate kinase: WC39_10630.
4. ADP <=> ATP. ATP + NDP <=> ADP + Nucleoside triphosphate (R00331, EC 2.7.4.6). Catalysed by nucleoside-diphosphate kinase: WC39_09770.

Deoxyribonucleotide biosynthesis, ADP/GDP/CDP/UDP => dATP/dGTP/dCTP/dUTP (module M00053, complete in this genome):
1. ADP => dADP. dADP + Thioredoxin disulfide + H2O <=> Thioredoxin + ADP (R02017, EC 1.17.4.1). Catalysed by ribonucleoside-diphosphate reductase alpha chain: WC39_06870, WC39_11305; ribonucleoside-diphosphate reductase beta chain: WC39_06875, WC39_11300.
2. dADP <=> dATP. ATP + dADP <=> ADP + dATP (R01137, EC 2.7.4.6). Catalysed by nucleoside-diphosphate kinase: WC39_09770.
3. New starting compound: GDP => dGDP. dGDP + Thioredoxin disulfide + H2O <=> GDP + Thioredoxin (R02019, EC 1.17.4.1). Catalysed by ribonucleoside-diphosphate reductase alpha chain: WC39_06870, WC39_11305; ribonucleoside-diphosphate reductase beta chain: WC39_06875, WC39_11300.
4. dGDP <=> dGTP. ATP + dGDP <=> ADP + dGTP (R01857, EC 2.7.4.6). Catalysed by nucleoside-diphosphate kinase: WC39_09770.
5. New starting compound: CDP => dCDP. dCDP + Thioredoxin disulfide + H2O <=> Thioredoxin + CDP (R02024, EC 1.17.4.1). Catalysed by ribonucleoside-diphosphate reductase alpha chain: WC39_06870, WC39_11305; ribonucleoside-diphosphate reductase beta chain: WC39_06875, WC39_11300.
6. dCDP => dCTP. ATP + dCDP <=> ADP + dCTP (R02326, EC 2.7.4.6). Catalysed by nucleoside-diphosphate kinase: WC39_09770.
7. New starting compound: UDP => dUDP. dUDP + Thioredoxin disulfide + H2O <=> Thioredoxin + UDP (R02018, EC 1.17.4.1). Catalysed by ribonucleoside-diphosphate reductase alpha chain: WC39_06870, WC39_11305; ribonucleoside-diphosphate reductase beta chain: WC39_06875, WC39_11300.
8. dUDP => dUTP. ATP + dUDP <=> ADP + dUTP (R02331, EC 2.7.4.6). Catalysed by nucleoside-diphosphate kinase: WC39_09770.

Adenine ribonucleotide degradation, AMP => Urate (module M00958, partly present):
1. AMP => IMP. Reaction R00181. No gene is listed for this step.
2. IMP => Inosine. IMP + H2O <=> Inosine + Orthophosphate (R01126, EC 3.1.3.5). Catalysed by 5'/3'-nucleotidase: surE (WC39_02065); 5'-nucleotidase / UDP-sugar diphosphatase: ushA (WC39_06795).
3. From the substrate of step 1: AMP => Adenosine. AMP + H2O <=> Adenosine + Orthophosphate (R00183, EC 3.1.3.5). Catalysed by 5'/3'-nucleotidase: surE; 5'-nucleotidase / UDP-sugar diphosphatase: ushA.
4. Adenosine => Inosine. Adenosine + H2O <=> Inosine + Ammonia (R01560, EC 3.5.4.4). Catalysed by purine-nucleoside/S-methyl-5'-thioadenosine phosphorylase / adenosine deaminase: WC39_07445.
5. Inosine <=> Hypoxanthine. Inosine + Orthophosphate <=> Hypoxanthine + alpha-D-Ribose 1-phosphate (R01863, EC 2.4.2.1). Catalysed by purine-nucleoside phosphorylase: deoD (WC39_04075); purine-nucleoside/S-methyl-5'-thioadenosine phosphorylase / adenosine deaminase: WC39_07445.
6. Hypoxanthine => Xanthine. Reaction R01768 or R01769. No gene is listed for this step.
7. Xanthine => Urate. Reaction R02103 or R02107. No gene is listed for this step.

Guanine ribonucleotide degradation, GMP => Urate (module M00959, partly present):
1. GMP => Guanosine. GMP + H2O <=> Guanosine + Orthophosphate (R01227, EC 3.1.3.5). Catalysed by 5'/3'-nucleotidase: surE; 5'-nucleotidase / UDP-sugar diphosphatase: ushA.
2. Guanosine <=> Guanine. Guanosine + Orthophosphate <=> Guanine + alpha-D-Ribose 1-phosphate (R02147, EC 2.4.2.1). Catalysed by purine-nucleoside phosphorylase: deoD; purine-nucleoside/S-methyl-5'-thioadenosine phosphorylase / adenosine deaminase: WC39_07445.
3. Guanine => Xanthine. Reaction R01676. No gene is listed for this step.
4. Xanthine => Urate. Reaction R02103 or R02107. No gene is listed for this step.

Further reactions:
* D-Ribose 5-phosphate => 5-Phospho-alpha-D-ribose 1-diphosphate. ATP + D-Ribose 5-phosphate <=> AMP + 5-Phospho-alpha-D-ribose 1-diphosphate (R01049, EC 2.7.6.1). Catalysed by ribose-phosphate pyrophosphokinase: WC39_07855.
* 1-(5'-Phosphoribosyl)-5-amino-4-imidazolecarboxamide <=> 5-Amino-4-imidazolecarboxyamide. 1-(5'-Phosphoribosyl)-5-amino-4-imidazolecarboxamide + Diphosphate <=> 5-Amino-4-imidazolecarboxyamide + 5-Phospho-alpha-D-ribose 1-diphosphate (R04378, EC 2.4.2.7). Catalysed by adenine phosphoribosyltransferase: WC39_10320.
* AMP => Adenine. AMP + H2O <=> Adenine + D-Ribose 5-phosphate (R00182, EC 3.2.2.4). Catalysed by pyrimidine/purine-5'-nucleotide nucleosidase: WC39_10160.
* Hypoxanthine => IMP. IMP + Diphosphate <=> Hypoxanthine + 5-Phospho-alpha-D-ribose 1-diphosphate (R01132, EC 2.4.2.8). Catalysed by hypoxanthine phosphoribosyltransferase: WC39_07560.
* Adenine <=> Deoxyadenosine. Deoxyadenosine + Orthophosphate <=> Adenine + 2-Deoxy-D-ribose 1-phosphate (R02557, EC 2.4.2.1). Catalysed by purine-nucleoside phosphorylase: deoD.
* dAMP <=> dADP. ATP + dAMP <=> ADP + dADP (R01547, EC 2.7.4.3). Catalysed by adenylate kinase: WC39_10630.
* dAMP <=> Deoxyadenosine. dAMP + H2O <=> Deoxyadenosine + Orthophosphate (R02088, EC 3.1.3.5). Catalysed by 5'/3'-nucleotidase: surE; 5'-nucleotidase / UDP-sugar diphosphatase: ushA.
* Deoxyinosine <=> Hypoxanthine. Deoxyinosine + Orthophosphate <=> Hypoxanthine + 2-Deoxy-D-ribose 1-phosphate (R02748, EC 2.4.2.1). Catalysed by purine-nucleoside phosphorylase: deoD.
* AMP <=> Adenine. AMP + Diphosphate <=> Adenine + 5-Phospho-alpha-D-ribose 1-diphosphate (R00190, EC 2.4.2.7). Catalysed by adenine phosphoribosyltransferase: WC39_10320.
* Adenosine <=> Adenine. Adenosine + Orthophosphate <=> Adenine + alpha-D-Ribose 1-phosphate (R01561, EC 2.4.2.1). Catalysed by purine-nucleoside phosphorylase: deoD; purine-nucleoside/S-methyl-5'-thioadenosine phosphorylase / adenosine deaminase: WC39_07445.
* Xanthine => Xanthosine 5'-phosphate. Xanthosine 5'-phosphate + Diphosphate <=> Xanthine + 5-Phospho-alpha-D-ribose 1-diphosphate (R02142, EC 2.4.2.22, 2.4.2.8). Catalysed by hypoxanthine phosphoribosyltransferase: WC39_07560; xanthine phosphoribosyltransferase: WC39_10255.
* Xanthosine 5'-phosphate => Xanthosine. Xanthosine 5'-phosphate + H2O <=> Xanthosine + Orthophosphate (R02719, EC 3.1.3.5). Catalysed by 5'/3'-nucleotidase: surE; 5'-nucleotidase / UDP-sugar diphosphatase: ushA.
* Xanthosine <=> Xanthine. Xanthosine + Orthophosphate <=> Xanthine + alpha-D-Ribose 1-phosphate (R02297, EC 2.4.2.1). Catalysed by purine-nucleoside phosphorylase: deoD.
* (S)-Ureidoglycine => Glycine + Oxalureate. (S)-Ureidoglycine + Glyoxylate <=> Glycine + Oxalureate (R10908, EC 2.6.1.112). Catalysed by (S)-ureidoglycine---glyoxylate transaminase: WC39_05015.
* P1,P4-Bis(5'-adenosyl)tetraphosphate => ADP. P1,P4-Bis(5'-adenosyl)tetraphosphate + H2O <=> 2 ADP (R00125, EC 3.6.1.41). Catalysed by bis(5'-nucleosyl)-tetraphosphatase (symmetrical): apaH (WC39_06430).
* ATP => AMP. ATP + H2O <=> AMP + Diphosphate (R00087, EC 3.6.1.9). Catalysed by nucleoside triphosphate diphosphatase: WC39_06905.
* ATP => 3',5'-Cyclic AMP. ATP <=> 3',5'-Cyclic AMP + Diphosphate (R00089, EC 4.6.1.1). Catalysed by adenylate cyclase, class 1: WC39_03460.
* 3',5'-Cyclic AMP => AMP. 3',5'-Cyclic AMP + H2O <=> AMP (R00191, EC 3.1.4.53). Catalysed by 3',5'-cyclic-AMP phosphodiesterase: WC39_12145.
* ATP => dATP. ATP + Formate <=> dATP + CO2 + H2O (R11634, EC 1.1.98.6). Catalysed by ribonucleoside-triphosphate reductase (formate): WC39_11080.
* Guanine => GMP. GMP + Diphosphate <=> Guanine + 5-Phospho-alpha-D-ribose 1-diphosphate (R01229, EC 2.4.2.22, 2.4.2.8). Catalysed by hypoxanthine phosphoribosyltransferase: WC39_07560; xanthine phosphoribosyltransferase: WC39_10255.
* dGTP => dGMP. dGTP + H2O <=> dGMP + Diphosphate (R01855, EC 3.6.1.-). Catalysed by XTP/dITP diphosphohydrolase: WC39_06110.
* dGMP <=> Deoxyguanosine. dGMP + H2O <=> Deoxyguanosine + Orthophosphate (R01968, EC 3.1.3.5). Catalysed by 5'/3'-nucleotidase: surE; 5'-nucleotidase / UDP-sugar diphosphatase: ushA.
* dGMP <=> dGDP. ATP + dGMP <=> ADP + dGDP (R02090, EC 2.7.4.8). Catalysed by guanylate kinase: WC39_10250.
* N6-Succino-2-amino-2'-deoxyadenylate => dZMP. N6-Succino-2-amino-2'-deoxyadenylate <=> dZMP + Fumarate (R12851, EC 4.3.2.2). Catalysed by adenylosuccinate lyase: WC39_05140.
* dZMP => dZDP. dZMP + ATP <=> dZDP + ADP (R12852, EC 2.7.4.8). Catalysed by guanylate kinase: WC39_10250.
* dZDP => dZTP. dZDP + ATP <=> dZTP + ADP (R12853, EC 2.7.4.6). Catalysed by nucleoside-diphosphate kinase: WC39_09770.
* Deoxyguanosine <=> Guanine. Deoxyguanosine + Orthophosphate <=> Guanine + 2-Deoxy-D-ribose 1-phosphate (R01969, EC 2.4.2.1). Catalysed by purine-nucleoside phosphorylase: deoD.
* dGTP => Deoxyguanosine. dGTP + H2O <=> Deoxyguanosine + Triphosphate (R01856, EC 3.1.5.1). Catalysed by dGTPase: WC39_09740.
* GTP => GMP. GTP + H2O <=> GMP + Diphosphate (R00426, EC 3.6.1.9). Catalysed by nucleoside triphosphate diphosphatase: WC39_06905.
* GTP => Guanosine 3'-diphosphate 5'-triphosphate. ATP + GTP <=> AMP + Guanosine 3'-diphosphate 5'-triphosphate (R00429, EC 2.7.6.5). Catalysed by GTP pyrophosphokinase: relA (WC39_09415); GTP diphosphokinase / guanosine-3',5'-bis(diphosphate) 3'-diphosphatase: WC39_11780.
* Guanosine 3'-diphosphate 5'-triphosphate <=> Guanosine 3',5'-bis(diphosphate). Guanosine 3'-diphosphate 5'-triphosphate + H2O <=> Guanosine 3',5'-bis(diphosphate) + Orthophosphate (R03409, EC 3.6.1.11, 3.6.1.40). Catalysed by exopolyphosphatase / guanosine-5'-triphosphate,3'-diphosphate pyrophosphatase: WC39_06780.
* Guanosine 3',5'-bis(diphosphate) <=> GDP. Guanosine 3',5'-bis(diphosphate) + H2O <=> GDP + Diphosphate (R00336, EC 3.1.7.2). Catalysed by GTP diphosphokinase / guanosine-3',5'-bis(diphosphate) 3'-diphosphatase: WC39_11780.
* GTP => 3',5'-Cyclic GMP. GTP <=> 3',5'-Cyclic GMP + Diphosphate (R00434, EC 4.6.1.1). Catalysed by adenylate cyclase, class 1: WC39_03460.
* GTP => dGTP. GTP + Formate <=> dGTP + CO2 + H2O (R11633, EC 1.1.98.6). Catalysed by ribonucleoside-triphosphate reductase (formate): WC39_11080.
* IDP <=> ITP. ATP + IDP <=> ADP + ITP (R00722, EC 2.7.4.6). Catalysed by nucleoside-diphosphate kinase: WC39_09770.
* ITP => IMP. ITP + H2O <=> IMP + Diphosphate (R00720, EC 3.6.1.66). Catalysed by XTP/dITP diphosphohydrolase: WC39_06110; nucleoside triphosphate diphosphatase: WC39_06905.
* ADP-ribose => D-Ribose 5-phosphate. ADP-ribose + H2O <=> AMP + D-Ribose 5-phosphate (R01054, EC 3.6.1.13, 3.6.1.-). Catalysed by ADP-ribose diphosphatase: nudF (WC39_12100); ADP compounds hydrolase: WC39_02370.
* XTP => Xanthosine 5'-phosphate. XTP + H2O <=> Xanthosine 5'-phosphate + Diphosphate (R02720, EC 3.6.1.66). Catalysed by XTP/dITP diphosphohydrolase: WC39_06110.
* dIDP <=> dITP. ATP + dIDP <=> ADP + dITP (R03530, EC 2.7.4.6). Catalysed by nucleoside-diphosphate kinase: WC39_09770.
* dITP => 2'-Deoxyinosine 5'-phosphate. dITP + H2O <=> 2'-Deoxyinosine 5'-phosphate + Diphosphate (R03531, EC 3.6.1.66). Catalysed by XTP/dITP diphosphohydrolase: WC39_06110.
* 2',3'-Cyclic AMP => 3'-AMP. 2',3'-Cyclic AMP + H2O <=> 3'-AMP (R03537, EC 3.1.4.16). Catalysed by 2',3'-cyclic-nucleotide 2'-phosphodiesterase / 3'-nucleotidase: WC39_00940, cpdB (WC39_07125).
* 3'-AMP => Adenosine. 3'-AMP + H2O <=> Adenosine + Orthophosphate (R01562, EC 3.1.3.6). Catalysed by 2',3'-cyclic-nucleotide 2'-phosphodiesterase / 3'-nucleotidase: WC39_00940, cpdB; 5'/3'-nucleotidase: surE.
* 2',3'-Cyclic GMP => Guanosine 3'-phosphate. 2',3'-Cyclic GMP + H2O <=> Guanosine 3'-phosphate (R05135, EC 3.1.4.16). Catalysed by 2',3'-cyclic-nucleotide 2'-phosphodiesterase / 3'-nucleotidase: WC39_00940, cpdB.
* Guanosine 3'-phosphate => Guanosine. Guanosine 3'-phosphate + H2O <=> Guanosine + Orthophosphate (R02148, EC 3.1.3.6). Catalysed by 2',3'-cyclic-nucleotide 2'-phosphodiesterase / 3'-nucleotidase: WC39_00940, cpdB; 5'/3'-nucleotidase: surE.

Modules complete in this genome:
* De novo purine biosynthesis, PRPP + glutamine => IMP (M00048)
* Adenine ribonucleotide biosynthesis, IMP => ADP,ATP (M00049)
* Guanine ribonucleotide biosynthesis, IMP => GDP,GTP (M00050)
* Deoxyribonucleotide biosynthesis, ADP/GDP/CDP/UDP => dATP/dGTP/dCTP/dUTP (M00053)
* PRPP biosynthesis, ribose-5P => PRPP (M00005)
